Exchange/demand reaction in Porphyromonas gingivalis A7436
Subsystem of AGORA2 Porphyromonas gingivalis A7436, a genome-scale metabolic model of Porphyromonas gingivalis A7436, version 2.01. It holds 114 reactions and 98 genes.
Reactions are grouped by the subsystem they have in other AGORA2 strains.

- ATP + Water → ADP + proton + hydrogenphosphate in the cytoplasm. Demand for ATP, Cytosolic, no gene assigned.
- → DNA replication in the cytoplasm. DNA replication, encoded by Porphyromonas_gingivalis_A7436__.RAST.CDS.317 and Porphyromonas_gingivalis_A7436__.RAST.CDS.1304 and unknown genes and Porphyromonas_gingivalis_A7436__.RAST.CDS.398 and Porphyromonas_gingivalis_A7436__.RAST.CDS.1689 and unknown genes and Porphyromonas_gingivalis_A7436__.RAST.CDS.2069 and Porphyromonas_gingivalis_A7436__.RAST.CDS.578 and Porphyromonas_gingivalis_A7436__.RAST.CDS.267 and (Porphyromonas_gingivalis_A7436__.RAST.CDS.1215 or Porphyromonas_gingivalis_A7436__.RAST.CDS.1844 or Porphyromonas_gingivalis_A7436__.RAST.CDS.758 or Porphyromonas_gingivalis_A7436__.RAST.CDS.658) and unknown gene and Porphyromonas_gingivalis_A7436__.RAST.CDS.1018 and Porphyromonas_gingivalis_A7436__.RAST.CDS.812 and Porphyromonas_gingivalis_A7436__.RAST.CDS.1107 and Porphyromonas_gingivalis_A7436__.RAST.CDS.1 and Porphyromonas_gingivalis_A7436__.RAST.CDS.1124 and unknown gene and Porphyromonas_gingivalis_A7436__.RAST.CDS.610 and Porphyromonas_gingivalis_A7436__.RAST.CDS.1882 and Porphyromonas_gingivalis_A7436__.RAST.CDS.35 and unknown gene.
- → Protein biosynthesis in the cytoplasm. Protein biosynthesis, encoded by Porphyromonas_gingivalis_A7436__.RAST.CDS.1964 and unknown gene and Porphyromonas_gingivalis_A7436__.RAST.CDS.1959 and Porphyromonas_gingivalis_A7436__.RAST.CDS.1787 and Porphyromonas_gingivalis_A7436__.RAST.CDS.260 and unknown gene and Porphyromonas_gingivalis_A7436__.RAST.CDS.1966 and Porphyromonas_gingivalis_A7436__.RAST.CDS.1665 and Porphyromonas_gingivalis_A7436__.RAST.CDS.2061 and Porphyromonas_gingivalis_A7436__.RAST.CDS.1739 and Porphyromonas_gingivalis_A7436__.RAST.CDS.1998 and Porphyromonas_gingivalis_A7436__.RAST.CDS.1961 and Porphyromonas_gingivalis_A7436__.RAST.CDS.1801 and unknown gene and Porphyromonas_gingivalis_A7436__.RAST.CDS.1975 and Porphyromonas_gingivalis_A7436__.RAST.CDS.37 and Porphyromonas_gingivalis_A7436__.RAST.CDS.1681 and Porphyromonas_gingivalis_A7436__.RAST.CDS.1947 and Porphyromonas_gingivalis_A7436__.RAST.CDS.1963 and Porphyromonas_gingivalis_A7436__.RAST.CDS.1999 and Porphyromonas_gingivalis_A7436__.RAST.CDS.1957 and Porphyromonas_gingivalis_A7436__.RAST.CDS.1951 and Porphyromonas_gingivalis_A7436__.RAST.CDS.263 and Porphyromonas_gingivalis_A7436__.RAST.CDS.1663 and Porphyromonas_gingivalis_A7436__.RAST.CDS.1064 and Porphyromonas_gingivalis_A7436__.RAST.CDS.1952 and Porphyromonas_gingivalis_A7436__.RAST.CDS.293 and Porphyromonas_gingivalis_A7436__.RAST.CDS.2185 and Porphyromonas_gingivalis_A7436__.RAST.CDS.156 and Porphyromonas_gingivalis_A7436__.RAST.CDS.1971 and unknown genes and Porphyromonas_gingivalis_A7436__.RAST.CDS.1978 and Porphyromonas_gingivalis_A7436__.RAST.CDS.2101 and Porphyromonas_gingivalis_A7436__.RAST.CDS.1406 and Porphyromonas_gingivalis_A7436__.RAST.CDS.1741 and Porphyromonas_gingivalis_A7436__.RAST.CDS.96 and Porphyromonas_gingivalis_A7436__.RAST.CDS.1972 and Porphyromonas_gingivalis_A7436__.RAST.CDS.1967 and Porphyromonas_gingivalis_A7436__.RAST.CDS.1958 and Porphyromonas_gingivalis_A7436__.RAST.CDS.1974 and Porphyromonas_gingivalis_A7436__.RAST.CDS.423 and Porphyromonas_gingivalis_A7436__.RAST.CDS.1973 and Porphyromonas_gingivalis_A7436__.RAST.CDS.1956 and Porphyromonas_gingivalis_A7436__.RAST.CDS.1682 and Porphyromonas_gingivalis_A7436__.RAST.CDS.1960 and Porphyromonas_gingivalis_A7436__.RAST.CDS.1906 and Porphyromonas_gingivalis_A7436__.RAST.CDS.1977 and Porphyromonas_gingivalis_A7436__.RAST.CDS.2083 and Porphyromonas_gingivalis_A7436__.RAST.CDS.1466 and Porphyromonas_gingivalis_A7436__.RAST.CDS.1465 and Porphyromonas_gingivalis_A7436__.RAST.CDS.1968 and Porphyromonas_gingivalis_A7436__.RAST.CDS.1683 and Porphyromonas_gingivalis_A7436__.RAST.CDS.1969 and Porphyromonas_gingivalis_A7436__.RAST.CDS.1965 and Porphyromonas_gingivalis_A7436__.RAST.CDS.932 and Porphyromonas_gingivalis_A7436__.RAST.CDS.2161 and Porphyromonas_gingivalis_A7436__.RAST.CDS.1469 and unknown gene and Porphyromonas_gingivalis_A7436__.RAST.CDS.1740 and Porphyromonas_gingivalis_A7436__.RAST.CDS.945 and Porphyromonas_gingivalis_A7436__.RAST.CDS.1950 and Porphyromonas_gingivalis_A7436__.RAST.CDS.1664 and Porphyromonas_gingivalis_A7436__.RAST.CDS.1067 and Porphyromonas_gingivalis_A7436__.RAST.CDS.1464 and Porphyromonas_gingivalis_A7436__.RAST.CDS.1962 and Porphyromonas_gingivalis_A7436__.RAST.CDS.628 and Porphyromonas_gingivalis_A7436__.RAST.CDS.2128 and Porphyromonas_gingivalis_A7436__.RAST.CDS.1671 and Porphyromonas_gingivalis_A7436__.RAST.CDS.173 and Porphyromonas_gingivalis_A7436__.RAST.CDS.1970 and Porphyromonas_gingivalis_A7436__.RAST.CDS.451 and Porphyromonas_gingivalis_A7436__.RAST.CDS.1066 and Porphyromonas_gingivalis_A7436__.RAST.CDS.818 and Porphyromonas_gingivalis_A7436__.RAST.CDS.1261 and unknown gene and Porphyromonas_gingivalis_A7436__.RAST.CDS.1949.
- → RNA transcription in the cytoplasm. RNA transcription, encoded by Porphyromonas_gingivalis_A7436__.RAST.CDS.1467 and Porphyromonas_gingivalis_A7436__.RAST.CDS.1662 and unknown gene and Porphyromonas_gingivalis_A7436__.RAST.CDS.252 and Porphyromonas_gingivalis_A7436__.RAST.CDS.203 and Porphyromonas_gingivalis_A7436__.RAST.CDS.1948 and Porphyromonas_gingivalis_A7436__.RAST.CDS.1255 and unknown gene and Porphyromonas_gingivalis_A7436__.RAST.CDS.1792 and unknown genes and Porphyromonas_gingivalis_A7436__.RAST.CDS.2072 and Porphyromonas_gingivalis_A7436__.RAST.CDS.1661.
Boundary reactions, cytoplasm, leaves the system: 4-Hydroxy-benzyl alcohol; 5-deoxyribose; 5-Methylthio-D-ribose; L-homocysteine.
Boundary reactions, cytoplasm, both ways: 4,5-dihydroxy-2,3-pentanedione; Produced biomass; Reduced glutathione.
Boundary reactions, extracellular, both ways: meso-2,6-Diaminoheptanedioate; 4-Aminobutanoate; Acetate; N-acetyl-D-glucosamine; Adenine; Adenosine; Adenosylcobalamin; L-alanine; L-arginine; L-asparagine; L-aspartate; Biotin; Butyrate; calcium(2+); Cob(I)alamin; Cob(II)alamin; Cadmium; Methanethiol; cholesterol; Citrate; Chloride; Carbon dioxide; Co2+; chromate; Cu2+; L-cysteine; Cytidine; 2-deoxyadenosine; Deoxycytidine; Deoxyguanosine; Deoxyinosine; Deoxyuridine; Fe2+; Fe3+; Folate; Formate; Fumarate; D-glucose; L-glutamine; L-glutamate; Glycine; Glycerol; Guanosine; Oxidized glutathione; proton; Water; Hydrogen sulfide; Hg2+; L-histidine; Hypoxanthine; L-isoleucine; Indole; Inosine; Isobutyrate, 2-Methylpropanoate; Isocaproate; Isovalerate, 3-Methylbutanoate; potassium; L-lactate; L-leucine; L-lysine; L-methionine; magnesium; Mn2+; Menaquinone 7; Menaquinone 8; Sodium; Nicotinate; Nicotinamide; Ammonium; O2; octadecanoate (n-C18:0); Ornithine; phenylacetate; Lead; L-phenylalanine; Protoheme; keto-phenylpyruvate; hydrogenphosphate; (R)-Pantothenate; Propionate; Diphosphate; L-proline; Putrescine; Pyridoxal; Pyridoxal 5-phosphate; Pyruvate; Riboflavin; L-serine; sulfate; Spermidine; Succinate; Thiamin; L-threonine; Thymidine; L-tryptophan; tetradecanoate (n-C14:0); L-tyrosine; uracil; Urea; Uridine; L-valine; Xanthine; Zinc.

Genes: Porphyromonas_gingivalis_A7436__.RAST.CDS.317, Porphyromonas_gingivalis_A7436__.RAST.CDS.1304, Porphyromonas_gingivalis_A7436__.RAST.CDS.398, Porphyromonas_gingivalis_A7436__.RAST.CDS.1689, Porphyromonas_gingivalis_A7436__.RAST.CDS.2069, Porphyromonas_gingivalis_A7436__.RAST.CDS.578, Porphyromonas_gingivalis_A7436__.RAST.CDS.267, Porphyromonas_gingivalis_A7436__.RAST.CDS.1215, Porphyromonas_gingivalis_A7436__.RAST.CDS.1844, Porphyromonas_gingivalis_A7436__.RAST.CDS.758, Porphyromonas_gingivalis_A7436__.RAST.CDS.658, Porphyromonas_gingivalis_A7436__.RAST.CDS.1018, Porphyromonas_gingivalis_A7436__.RAST.CDS.812, Porphyromonas_gingivalis_A7436__.RAST.CDS.1107, Porphyromonas_gingivalis_A7436__.RAST.CDS.1, Porphyromonas_gingivalis_A7436__.RAST.CDS.1124, Porphyromonas_gingivalis_A7436__.RAST.CDS.610, Porphyromonas_gingivalis_A7436__.RAST.CDS.1882, Porphyromonas_gingivalis_A7436__.RAST.CDS.35, Porphyromonas_gingivalis_A7436__.RAST.CDS.1964, Porphyromonas_gingivalis_A7436__.RAST.CDS.1959, Porphyromonas_gingivalis_A7436__.RAST.CDS.1787, Porphyromonas_gingivalis_A7436__.RAST.CDS.260, Porphyromonas_gingivalis_A7436__.RAST.CDS.1966, Porphyromonas_gingivalis_A7436__.RAST.CDS.1665, Porphyromonas_gingivalis_A7436__.RAST.CDS.2061, Porphyromonas_gingivalis_A7436__.RAST.CDS.1739, Porphyromonas_gingivalis_A7436__.RAST.CDS.1998, Porphyromonas_gingivalis_A7436__.RAST.CDS.1961, Porphyromonas_gingivalis_A7436__.RAST.CDS.1801, Porphyromonas_gingivalis_A7436__.RAST.CDS.1975, Porphyromonas_gingivalis_A7436__.RAST.CDS.37, Porphyromonas_gingivalis_A7436__.RAST.CDS.1681, Porphyromonas_gingivalis_A7436__.RAST.CDS.1947, Porphyromonas_gingivalis_A7436__.RAST.CDS.1963, Porphyromonas_gingivalis_A7436__.RAST.CDS.1999, Porphyromonas_gingivalis_A7436__.RAST.CDS.1957, Porphyromonas_gingivalis_A7436__.RAST.CDS.1951, Porphyromonas_gingivalis_A7436__.RAST.CDS.263, Porphyromonas_gingivalis_A7436__.RAST.CDS.1663, Porphyromonas_gingivalis_A7436__.RAST.CDS.1064, Porphyromonas_gingivalis_A7436__.RAST.CDS.1952, Porphyromonas_gingivalis_A7436__.RAST.CDS.293, Porphyromonas_gingivalis_A7436__.RAST.CDS.2185, Porphyromonas_gingivalis_A7436__.RAST.CDS.156, Porphyromonas_gingivalis_A7436__.RAST.CDS.1971, Porphyromonas_gingivalis_A7436__.RAST.CDS.1978, Porphyromonas_gingivalis_A7436__.RAST.CDS.2101, Porphyromonas_gingivalis_A7436__.RAST.CDS.1406, Porphyromonas_gingivalis_A7436__.RAST.CDS.1741, Porphyromonas_gingivalis_A7436__.RAST.CDS.96, Porphyromonas_gingivalis_A7436__.RAST.CDS.1972, Porphyromonas_gingivalis_A7436__.RAST.CDS.1967, Porphyromonas_gingivalis_A7436__.RAST.CDS.1958, Porphyromonas_gingivalis_A7436__.RAST.CDS.1974, Porphyromonas_gingivalis_A7436__.RAST.CDS.423, Porphyromonas_gingivalis_A7436__.RAST.CDS.1973, Porphyromonas_gingivalis_A7436__.RAST.CDS.1956, Porphyromonas_gingivalis_A7436__.RAST.CDS.1682, Porphyromonas_gingivalis_A7436__.RAST.CDS.1960, Porphyromonas_gingivalis_A7436__.RAST.CDS.1906, Porphyromonas_gingivalis_A7436__.RAST.CDS.1977, Porphyromonas_gingivalis_A7436__.RAST.CDS.2083, Porphyromonas_gingivalis_A7436__.RAST.CDS.1466, Porphyromonas_gingivalis_A7436__.RAST.CDS.1465, Porphyromonas_gingivalis_A7436__.RAST.CDS.1968, Porphyromonas_gingivalis_A7436__.RAST.CDS.1683, Porphyromonas_gingivalis_A7436__.RAST.CDS.1969, Porphyromonas_gingivalis_A7436__.RAST.CDS.1965, Porphyromonas_gingivalis_A7436__.RAST.CDS.932, Porphyromonas_gingivalis_A7436__.RAST.CDS.2161, Porphyromonas_gingivalis_A7436__.RAST.CDS.1469, Porphyromonas_gingivalis_A7436__.RAST.CDS.1740, Porphyromonas_gingivalis_A7436__.RAST.CDS.945, Porphyromonas_gingivalis_A7436__.RAST.CDS.1950, Porphyromonas_gingivalis_A7436__.RAST.CDS.1664, Porphyromonas_gingivalis_A7436__.RAST.CDS.1067, Porphyromonas_gingivalis_A7436__.RAST.CDS.1464, Porphyromonas_gingivalis_A7436__.RAST.CDS.1962, Porphyromonas_gingivalis_A7436__.RAST.CDS.628, Porphyromonas_gingivalis_A7436__.RAST.CDS.2128, Porphyromonas_gingivalis_A7436__.RAST.CDS.1671, Porphyromonas_gingivalis_A7436__.RAST.CDS.173, Porphyromonas_gingivalis_A7436__.RAST.CDS.1970, Porphyromonas_gingivalis_A7436__.RAST.CDS.451, Porphyromonas_gingivalis_A7436__.RAST.CDS.1066, Porphyromonas_gingivalis_A7436__.RAST.CDS.818, Porphyromonas_gingivalis_A7436__.RAST.CDS.1261, Porphyromonas_gingivalis_A7436__.RAST.CDS.1949, Porphyromonas_gingivalis_A7436__.RAST.CDS.1467, Porphyromonas_gingivalis_A7436__.RAST.CDS.1662, Porphyromonas_gingivalis_A7436__.RAST.CDS.252, Porphyromonas_gingivalis_A7436__.RAST.CDS.203, Porphyromonas_gingivalis_A7436__.RAST.CDS.1948, Porphyromonas_gingivalis_A7436__.RAST.CDS.1255, Porphyromonas_gingivalis_A7436__.RAST.CDS.1792, Porphyromonas_gingivalis_A7436__.RAST.CDS.2072, Porphyromonas_gingivalis_A7436__.RAST.CDS.1661